# Thiazole Biosynthesis I (SMP0469634)

Organism: Campylobacter jejuni subsp. jejuni 81-176
Category: Metabolite Pathway / Metabolic
Propagated by homology from SMP0002055

## Description
This pathway demonstrate the biosynthesis of thiazole moiety in E.coli K-12 strain and Salmonella enterica serovar Typhimurium. L-Tyrosine is generated from tyrosine biosynthesis. With S-Adenosylmethionine and NADPH, L-Tyrosine can be catalyzed into four different small molecules: 4-methylcatechol, dehydroglycine, 5'-deoxyadenosine and L-methionine as well as NADP by dehydroglycine synthase (encoded by thiH gene). Meanwhile, 1-deoxyxylulose-5-phosphate synthase (encoded by dxs gene) catalyzes pyruvic acid and D-Glyceraldehyde 3-phosphate into 1-Deoxy-D-xylulose 5-phosphate. The final reaction of the pathway is facilitated by thiazole synthase (encoded by thiG and thiH), which require a thiocarboxy-[ThiS-Protein], 1-deoxy-D-xylulose 5-phosphate and 2-iminoacetate to form 2-((2R,5Z)-2-Carboxy-4-methylthiazol-5(2H)-ylidene)ethyl phosphate for Thiamin Diphosphate Biosynthesis, as well as a ThiS sulfur-carrier protein and water.